Glycine, serine and threonine metabolism in an organism or community that the file does not name
Subsystem of Model Exported from COBRA Toolbox (jensenlab/BacterAI), a genome-scale metabolic model of an organism or community that the file does not name. It holds 13 reactions and 13 genes.
The model file names no subsystems; reactions are grouped by the subsystem or pathway that their identifiers have in BiGG, VMH, KEGG or MetaCyc, so a group may be only a fragment of its pathway.

- ATP + L-Aspartate -> ADP + 4-Phospho-L-aspartate in the cytosol. ATP:L-aspartate 4-phosphotransferase (EC 2.7.2.4), encoded by DK181_RS09575.
- NADPH + H+ + 4-Phospho-L-aspartate -> NADP + Phosphate + L-Aspartate4-semialdehyde in the cytosol. L-Aspartate-4-semialdehyde:NADP+ oxidoreductase (phosphorylating) (EC 1.2.1.11), encoded by DK181_RS04510.
- NADPH + H+ + L-Aspartate4-semialdehyde -> NADP + L-Homoserine in the cytosol. L-Homoserine:NADP+ oxidoreductase (EC 1.1.1.3), encoded by DK181_RS05390.
- ATP + L-Homoserine -> ADP + H+ + O-Phospho-L-homoserine in the cytosol. ATP:L-homoserine O-phosphotransferase (EC 2.7.1.39), encoded by DK181_RS05385.
- H2O + O-Phospho-L-homoserine -> Phosphate + L-Threonine in the cytosol. O-Phospho-L-homoserine phospho-lyase (adding water) (EC 4.2.3.1), encoded by DK181_RS00570.
- L-Threonine -> Ammonium + 2-Oxobutyrate in the cytosol. L-threonine ammonia-lyase (EC 4.3.1.19), encoded by DK181_RS01190.
- L-Threonine -> Glycine + Acetaldehyde in the cytosol. L-Threonine acetaldehyde-lyase (EC 4.1.2.48), encoded by DK181_RS01690.
- L-Serine + Tetrahydrofolate <-> H2O + Glycine + 5-10-Methylenetetrahydrofolate in the cytosol. 5,10-Methylenetetrahydrofolate:glycine hydroxymethyltransferase (EC 2.1.2.1), encoded by DK181_RS05185.
- L-Serine + Tetrahydropteroyltri-L-glutamate <-> H2O + Glycine + 5,10-Methylenetetrahydrofolate-polyglutamate in the cytosol. 5,10-Methylenetetrahydrofolate:glycine hydroxymethyltransferase (EC 2.1.2.1), encoded by DK181_RS05185.
- NAD + 3-Phosphoglycerate <-> NADH + H+ + 3-Phosphonooxypyruvate in the cytosol. 3-Phospho-D-glycerate:NAD+ 2-oxidoreductase (EC 1.1.1.95), encoded by DK181_RS02600.
- L-Glutamate + 3-Phosphonooxypyruvate <-> 2-Oxoglutarate + phosphoserine in the cytosol. 3-Phosphoserine:2-oxoglutarate aminotransferase (EC 2.6.1.52), encoded by DK181_RS02590.
- H2O + phosphoserine -> Phosphate + L-Serine in the cytosol. L-O-Phosphoserine phosphohydrolase (EC 3.1.3.3), encoded by DK181_RS06230.
- L-Serine + Indoleglycerol phosphate -> H2O + L-Tryptophan + Glyceraldehyde3-phosphate in the cytosol. L-Serine hydro-lyase (adding indoleglycerol-phosphate) (EC 4.2.1.20), encoded by DK181_RS07555 and DK181_RS07560.